One subsystem of 2862_or_mb1_mdr_rdr_dp_mb2_lib_bz_fix (JorgeAEP/JorgeEspejel_MasterThesis), a genome-scale metabolic model of an organism or community that the file does not name: 17 reactions and 13 genes.
The model file names no subsystems; reactions are grouped by the subsystem or pathway that their identifiers have in BiGG, VMH, KEGG or MetaCyc, so a group may be only a fragment of its pathway.

1. Ampicilin  transport out via proton antiport TtgABC system  cytoplasmexternal
   Ampicillin [cytosol] + H+ [periplasm] => Ampicillin [extracellular space] + H+ [cytosol]
   Genes: (KJDHPH_00299 and KJDHPH_00300 and KJDHPH_00301) or (KJDHPH_05571 and KJDHPH_05572 and KJDHPH_05573)

2. Ampicilin  transport out via proton antiport TtgABC system  periplasmexternal
   Ampicillin [periplasm] + H+ [periplasm] => Ampicillin [extracellular space] + H+ [cytosol]
   Genes: (KJDHPH_00299 and KJDHPH_00300 and KJDHPH_00301) or (KJDHPH_05571 and KJDHPH_05572 and KJDHPH_05573)

3. Chloramphenicol extrusion
   Chloramphenicol [cytosol] + H+ [periplasm] => Chloramphenicol [extracellular space] + H+ [cytosol]
   Genes: (KJDHPH_00299 and KJDHPH_00300 and KJDHPH_00301) or (KJDHPH_05571 and KJDHPH_05572 and KJDHPH_05573)

4. Formaldehyde extrusion pump
   Formaldehyde [cytosol] + H+ [periplasm] => Formaldehyde [extracellular space] + H+ [cytosol]
   Genes: KJDHPH_00409 and KJDHPH_00411 and KJDHPH_01369

5. Formaldehyde extrusion  pp
   Formaldehyde [cytosol] + H+ [periplasm] => Formaldehyde [periplasm] + H+ [cytosol]
   Genes: KJDHPH_03348 or KJDHPH_05169

6. Indole 3 acetic acid export  periplasm
   H+ [periplasm] + Indole 3 acetate [cytosol] => H+ [cytosol] + Indole 3 acetate [periplasm]
   Genes: KJDHPH_00148

7. Indole transport out via proton antiport  cytosolexternal
   H+ [periplasm] + Indole [cytosol] => H+ [cytosol] + Indole [extracellular space]
   Genes: (KJDHPH_00299 and KJDHPH_00300 and KJDHPH_00301) or (KJDHPH_05571 and KJDHPH_05572 and KJDHPH_05573)

8. Indole transport out via proton antiport  periplasmexternal
   H+ [periplasm] + Indole [periplasm] => H+ [cytosol] + Indole [extracellular space]
   Genes: (KJDHPH_00299 and KJDHPH_00300 and KJDHPH_00301) or (KJDHPH_05571 and KJDHPH_05572 and KJDHPH_05573)

9. M xylene  transport out via proton antiport  cytosolexternal
   H+ [periplasm] + M-Xylene [cytosol] => H+ [cytosol] + M-Xylene [extracellular space]
   Genes: (KJDHPH_00299 and KJDHPH_00300 and KJDHPH_00301) or (KJDHPH_05571 and KJDHPH_05572 and KJDHPH_05573)

10. M xylene transport out via proton antiport  periplasmexternal
   H+ [periplasm] + M-Xylene [periplasm] => H+ [cytosol] + M-Xylene [extracellular space]
   Genes: (KJDHPH_00299 and KJDHPH_00300 and KJDHPH_00301) or (KJDHPH_05571 and KJDHPH_05572 and KJDHPH_05573)

11. P xylene  transport out via proton antiport  cytosolexternal
   H+ [periplasm] + P-methyltoluene [cytosol] => H+ [cytosol] + P-methyltoluene [extracellular space]
   Genes: (KJDHPH_00299 and KJDHPH_00300 and KJDHPH_00301) or (KJDHPH_05571 and KJDHPH_05572 and KJDHPH_05573)

12. P xylene transport out via proton antiport  periplasmexternal
   H+ [periplasm] + P-methyltoluene [periplasm] => H+ [cytosol] + P-methyltoluene [extracellular space]
   Genes: (KJDHPH_00299 and KJDHPH_00300 and KJDHPH_00301) or (KJDHPH_05571 and KJDHPH_05572 and KJDHPH_05573)

13. Toluene  transport out via proton antiport  cytosolexternal
   H+ [periplasm] + Toluene [cytosol] => H+ [cytosol] + Toluene [extracellular space]
   Genes: (KJDHPH_00299 and KJDHPH_00300 and KJDHPH_00301) or (KJDHPH_05571 and KJDHPH_05572 and KJDHPH_05573)

14. Toluene  transport out via proton antiport  cytosolperiplasm
   H+ [periplasm] + Toluene [cytosol] => H+ [cytosol] + Toluene [periplasm]
   Genes: KJDHPH_01752

15. Toluene transport out via proton antiport  periplasmexternal
   H+ [periplasm] + Toluene [periplasm] => H+ [cytosol] + Toluene [extracellular space]
   Genes: (KJDHPH_00299 and KJDHPH_00300 and KJDHPH_00301) or (KJDHPH_05571 and KJDHPH_05572 and KJDHPH_05573)

16. Tetracycline transport via TtgABC  system
   H+ [periplasm] + Tetracycline [cytosol] => H+ [cytosol] + Tetracycline [extracellular space]
   Genes: (KJDHPH_00299 and KJDHPH_00300 and KJDHPH_00301) or (KJDHPH_05571 and KJDHPH_05572 and KJDHPH_05573)

17. Tetracycline Efflux  MSF
   H+ [periplasm] + Tetracycline [cytosol] => H+ [cytosol] + Tetracycline [periplasm]
   Genes: KJDHPH_01752

Genes: KJDHPH_00299, KJDHPH_00300, KJDHPH_00301, KJDHPH_05571, KJDHPH_05572, KJDHPH_05573, KJDHPH_00409, KJDHPH_00411, KJDHPH_01369, KJDHPH_03348, KJDHPH_05169, KJDHPH_00148, KJDHPH_01752

Subsystem: Transport, solvent extrusion